One subsystem of Pelethosoma_merdigallinarum_corn_gapFilled_adapted (ParkinsonLab/Chicken_microbiome), a genome-scale metabolic model of an organism or community that the file does not name: 11 reactions and 2 genes.
The model file names no subsystems; reactions are grouped by the subsystem or pathway that their identifiers have in BiGG, VMH, KEGG or MetaCyc, so a group may be only a fragment of its pathway.

- Phosphate + Adenosine <-> Ribose 1-phosphate + Adenine in the cytosol. Adenosine:phosphate alpha-D-ribosyltransferase (EC 2.4.2.1), encoded by k141_257_9770_9075. KEGG R01561; MetaNetX MNXR103343.
- Phosphate + Deoxyadenosine <-> Adenine + deoxyribose-1-phosphate in the cytosol. Deoxyadenosine:orthophosphate ribosyltransferase (EC 2.4.2.1), encoded by k141_257_9770_9075. KEGG R02557; MetaNetX MNXR103344.
- Phosphate + Deoxyguanosine <-> deoxyribose-1-phosphate + Guanine in the cytosol. Deoxyguanosine:orthophosphate ribosyltransferase (EC 2.4.2.2, 2.4.2.4), encoded by k141_257_9770_9075 or k141_383_5959_4775. KEGG R01969; MetaNetX MNXR103346.
- Phosphate + Guanosine <-> Ribose 1-phosphate + Guanine in the cytosol. guanosine:phosphate alpha-D-ribosyltransferase (EC 2.4.2.1), encoded by k141_257_9770_9075. KEGG R02147; MetaNetX MNXR103345.
- Phosphate + Inosine <-> Ribose 1-phosphate + HYXN in the cytosol. inosine:phosphate alpha-D-ribosyltransferase (EC 2.4.2.1), encoded by k141_257_9770_9075. KEGG R01863; MetaNetX MNXR103347.
- Phosphate + Deoxyinosine <-> deoxyribose-1-phosphate + HYXN in the cytosol. Deoxyinosine:orthophosphate ribosyltransferase (EC 2.4.2.2, 2.4.2.4), encoded by k141_257_9770_9075 or k141_383_5959_4775. KEGG R02748; MetaNetX MNXR103348.
- Phosphate + Deoxyuridine <-> Uracil + deoxyribose-1-phosphate in the cytosol. deoxyuridine:orthophosphate 2-deoxy-D-ribosyltransferase (EC 2.4.2.2, 2.4.2.4), encoded by k141_257_9770_9075 or k141_383_5959_4775. KEGG R02484; MetaNetX MNXR97818.
- Phosphate + Nebularine <-> Ribose 1-phosphate + Purine in the cytosol. purine-nucleoside:phosphate ribosyltransferase (EC 2.4.2.1), encoded by k141_257_9770_9075. KEGG R08368; MetaNetX MNXR103350.
- Phosphate + N-Ribosylnicotinamide -> H+ + Ribose 1-phosphate + Nicotinamide in the cytosol. N-Ribosylnicotinamide:orthophosphate ribosyltransferase (EC 2.4.2.1), encoded by k141_257_9770_9075. KEGG R02294; MetaNetX MNXR103048.
- Phosphate + Nicotinate D-ribonucleoside -> H+ + Ribose 1-phosphate + Niacin in the cytosol. Nicotinate D-ribonucleoside:orthophosphate ribosyltransferase (EC 2.4.2.1), encoded by k141_257_9770_9075. KEGG R02295; MetaNetX MNXR102011.
- Phosphate + Xanthosine -> Ribose 1-phosphate + XAN in the cytosol. Xanthosine:orthophosphate ribosyltransferase (EC 2.4.2.1), encoded by k141_257_9770_9075. KEGG R02297; MetaNetX MNXR103349.

Subsystem: inosine 5'-phosphate degradation